One subsystem of Genome-scale model of Yarrowia lipolytica W29 (yhong075-sketch/iyali26_gem), a genome-scale metabolic model of Yarrowia lipolytica: 16 reactions and 6 genes.

1. fatty acyl ACP hydrolase, EC 1.1.1.100, 1.3.1.9, 2.3.1.38, 2.3.1.39, 2.3.1.41, 2.3.1.86, 3.1.2.14, 4.2.1.59
   H2O + Octanoyl -> H+_p+1 + octanoate + ACP  (cytoplasm)
   Genes: COBRAProtein878 and YALI1_B25427g

2. fatty acyl ACP hydrolase, EC 1.1.1.100, 1.3.1.9, 2.3.1.38, 2.3.1.39, 2.3.1.41, 2.3.1.86, 3.1.2.14, 4.2.1.59
   H2O + Myristoyl <-> H+_p+1 + myristate + ACP  (cytoplasm)
   Genes: COBRAProtein878 and YALI1_B25427g

3. fatty acyl ACP hydrolase, EC 1.1.1.100, 1.3.1.9, 2.3.1.38, 2.3.1.39, 2.3.1.41, 2.3.1.86, 3.1.2.14, 4.2.1.59
   H2O + cis tetradec 7 enoyl acyl carrier protein n <-> H+_p+1 + ACP + myristoleate  (cytoplasm)
   Genes: COBRAProtein878 and YALI1_B25427g

4. fatty acyl ACP hydrolase, EC 1.1.1.100, 1.3.1.9, 2.3.1.38, 2.3.1.39, 2.3.1.41, 2.3.1.86, 3.1.2.14, 4.2.1.59
   H2O + Palmitoyl <-> H+_p+1 + palmitate + ACP  (cytoplasm)
   Genes: COBRAProtein878 and YALI1_B25427g

5. fatty acyl ACP hydrolase, EC 1.1.1.100, 1.3.1.9, 2.3.1.38, 2.3.1.39, 2.3.1.41, 2.3.1.86, 3.1.2.14, 4.2.1.59
   H2O + cis hexadec 9 enoyl acyl carrier protein n <-> H+_p+1 + palmitoleate + ACP  (cytoplasm)
   Genes: COBRAProtein878 and YALI1_B25427g

6. fatty acyl ACP hydrolase, EC 1.1.1.100, 1.3.1.9, 2.3.1.38, 2.3.1.39, 2.3.1.41, 2.3.1.86, 3.1.2.14, 4.2.1.59
   H2O + Octadecanoyl <-> H+_p+1 + stearate + ACP  (cytoplasm)
   Genes: COBRAProtein878 and YALI1_B25427g

7. fatty acyl ACP hydrolase, EC 1.1.1.100, 1.3.1.9, 2.3.1.38, 2.3.1.39, 2.3.1.41, 2.3.1.86, 3.1.2.14, 4.2.1.59
   H2O + cis octadec 11 enoyl acyl carrier protein <-> H+_p+1 + oleate + ACP  (cytoplasm)
   Genes: COBRAProtein878 and YALI1_B25427g

8. fatty acyl ACP hydrolase, EC 1.1.1.100, 1.3.1.9, 2.3.1.38, 2.3.1.39, 2.3.1.41, 2.3.1.86, 3.1.2.14, 4.2.1.59
   H2O + Octadecynoyl <-> H+_p+1 + ACP + octadecadienoate  (cytoplasm)
   Genes: COBRAProtein878 and YALI1_B25427g

9. fatty acyl ACP synthase n C100ACP mitochondrial
   3 H+_p+1 + 2 NADPH + carboxyacetyl-ACP + octanoyl-ACP -> H2O + CO2 + 2 NADP(+)_C21H28N7O17P3 + ACP1 + Decanoyl  (mitochondria)
   Genes: YALI1_D18037g and YALI1_D32594g and YALI1_F38317g and YALI1_C27933g

10. fatty acyl ACP synthase n C120ACP mitochondrial
   3 H+_p+1 + 2 NADPH + carboxyacetyl-ACP + Decanoyl -> H2O + CO2 + 2 NADP(+)_C21H28N7O17P3 + ACP1 + Dodecanoyl  (mitochondria)
   Genes: YALI1_D18037g and YALI1_D32594g and YALI1_F38317g and YALI1_C27933g

11. fatty acyl ACP synthase n C140ACP mitochondrial
   3 H+_p+1 + 2 NADPH + carboxyacetyl-ACP + Dodecanoyl -> H2O + CO2 + 2 NADP(+)_C21H28N7O17P3 + ACP1 + Myristoyl  (mitochondria)
   Genes: YALI1_D18037g and YALI1_D32594g and YALI1_F38317g and YALI1_C27933g

12. fatty acyl ACP synthase n C160ACP mitochondrial
   3 H+_p+1 + 2 NADPH + carboxyacetyl-ACP + Myristoyl -> H2O + CO2 + 2 NADP(+)_C21H28N7O17P3 + ACP1 + Palmitoyl  (mitochondria)
   Genes: YALI1_D18037g and YALI1_D32594g and YALI1_F38317g and YALI1_C27933g

13. fatty acyl ACP synthase n C161ACP mitochondrial
   4 H+_p+1 + oxygen + 3 NADPH + carboxyacetyl-ACP + Myristoyl -> 3 H2O + CO2 + 3 NADP(+)_C21H28N7O17P3 + ACP1 + cis hexadec 9 enoyl acyl carrier protein n  (mitochondria)
   Genes: YALI1_D18037g and YALI1_D32594g and YALI1_F38317g and YALI1_C27933g

14. fatty acyl ACP synthase n C141ACP mitochondrial
   4 H+_p+1 + oxygen + 3 NADPH + carboxyacetyl-ACP + Dodecanoyl -> 3 H2O + CO2 + 3 NADP(+)_C21H28N7O17P3 + ACP1 + cis tetradec 7 enoyl acyl carrier protein n  (mitochondria)
   Genes: YALI1_D18037g and YALI1_D32594g and YALI1_F38317g and YALI1_C27933g

15. fatty acyl ACP hydrolase, EC 1.1.1.100, 1.3.1.9, 2.3.1.38, 2.3.1.39, 2.3.1.41, 2.3.1.86, 3.1.2.14, 4.2.1.59
   H2O + Decanoyl -> H+_p+1 + decanoate + ACP  (cytoplasm)
   Genes: COBRAProtein878 and YALI1_B25427g

16. fatty acyl ACP hydrolase, EC 1.1.1.100, 1.3.1.9, 2.3.1.38, 2.3.1.39, 2.3.1.41, 2.3.1.86, 3.1.2.14, 4.2.1.59
   H2O + Dodecanoyl -> H+_p+1 + laurate + ACP  (cytoplasm)
   Genes: COBRAProtein878 and YALI1_B25427g

Genes: COBRAProtein878, YALI1_B25427g, YALI1_D18037g, YALI1_D32594g, YALI1_F38317g, YALI1_C27933g

Subsystem: Fatty Acid Biosynthesis